# Carbon metabolism - Porphyromonas somerae
KEGG pathway psoe01200
Organism: Porphyromonas somerae (Prokaryotes > Bacteria > Bacteroidota > Porphyromonas)
Derived from the reference map by orthology, which does not show that the pathway is active here.
Class: Pathway map

Carbon metabolism is the most basic aspect of life. This map presents an overall view of central carbon metabolism, where the number of carbons is shown for each compound denoted by a circle, excluding a cofactor (CoA, CoM, THF, or THMPT) that is replaced by an asterisk. The map contains carbon utilization pathways of glycolysis (map00010), pentose phosphate pathway (map00030), and citrate cycle (map00020), and six known carbon fixation pathways (map00710 and map00720) as well as some pathways of methane metabolism (map00680). The six carbon fixation pathways are: (1) reductive pentose phosphate cycle (Calvin cycle) in plants and cyanobacteria that perform oxygenic photosynthesis, (2) reductive citrate cycle in photosynthetic green sulfur bacteria and some chemolithoautotrophs, (3) 3-hydroxypropionate bi-cycle in photosynthetic green nonsulfur bacteria, two variants of 4-hydroxybutyrate pathways in Crenarchaeota called (4) hydroxypropionate-hydroxybutyrate cycle and (5) dicarboxylate-hydroxybutyrate cycle, and (6) reductive acetyl-CoA pathway in methanogenic bacteria.

Glycolysis (Embden-Meyerhof pathway), glucose => pyruvate (module M00001, complete in this genome):
(1) alpha-D-Glucose => alpha-D-Glucose 6-phosphate. ATP + alpha-D-Glucose <=> ADP + alpha-D-Glucose 6-phosphate (R01786, EC 2.7.1.2). Catalysed by glucokinase: CE91St14_19390.
(2) alpha-D-Glucose 6-phosphate <=> D-Fructose 6-phosphate (R13199, EC 5.3.1.9). Catalysed by glucose-6-phosphate isomerase: pgi (CE91St14_05790).
(3) D-Fructose 6-phosphate => D-Fructose 1,6-bisphosphate. ATP + D-Fructose 6-phosphate <=> ADP + D-Fructose 1,6-bisphosphate (R00756, EC 2.7.1.11). Catalysed by 6-phosphofructokinase 1: pfkA2 (CE91St14_18280); ATP-dependent phosphofructokinase / diphosphate-dependent phosphofructokinase: pfkA3 (CE91St14_17610).
(4) D-Fructose 1,6-bisphosphate <=> Glycerone phosphate + D-Glyceraldehyde 3-phosphate (R01068, EC 4.1.2.13). Catalysed by fructose-bisphosphate aldolase, class II: CE91St14_21860.
(5) Glycerone phosphate <=> D-Glyceraldehyde 3-phosphate. D-Glyceraldehyde 3-phosphate <=> Glycerone phosphate (R01015, EC 5.3.1.1). Catalysed by triosephosphate isomerase (TIM): tpiA (CE91St14_07240).
(6) D-Glyceraldehyde 3-phosphate <=> 3-Phospho-D-glyceroyl phosphate. D-Glyceraldehyde 3-phosphate + Orthophosphate + NAD+ <=> 3-Phospho-D-glyceroyl phosphate + NADH + H+ (R01061, EC 1.2.1.12). Catalysed by glyceraldehyde 3-phosphate dehydrogenase (phosphorylating): CE91St14_01790.
(7) 3-Phospho-D-glyceroyl phosphate <=> 3-Phospho-D-glycerate. ATP + 3-Phospho-D-glycerate <=> ADP + 3-Phospho-D-glyceroyl phosphate (R01512, EC 2.7.2.3). Catalysed by phosphoglycerate kinase: pgk (CE91St14_22180).
(8) 3-Phospho-D-glycerate <=> 2-Phospho-D-glycerate. 2-Phospho-D-glycerate <=> 3-Phospho-D-glycerate (R01518, EC 5.4.2.11). Catalysed by 2,3-bisphosphoglycerate-dependent phosphoglycerate mutase: gpmA (CE91St14_00470).
(9) 2-Phospho-D-glycerate <=> Phosphoenolpyruvate. 2-Phospho-D-glycerate <=> Phosphoenolpyruvate + H2O (R00658, EC 4.2.1.11). Catalysed by enolase 1/2/3: eno (CE91St14_02050).
(10) Phosphoenolpyruvate => Pyruvate. ATP + Pyruvate <=> ADP + Phosphoenolpyruvate (R00200, EC 2.7.1.40). Catalysed by pyruvate kinase: CE91St14_05530.

Glycine cleavage system (module M00621, complete in this genome):
(1) Glycine + Lipoylprotein <=> [Protein]-S8-aminomethyldihydrolipoyllysine + CO2 (R03425, EC 1.4.4.2). Catalysed by glycine cleavage system P protein (glycine dehydrogenase): gcvP (CE91St14_07680).
(2) [Protein]-S8-aminomethyldihydrolipoyllysine + Tetrahydrofolate <=> Dihydrolipoylprotein + 5,10-Methylenetetrahydrofolate + Ammonia (R04125, EC 2.1.2.10). Catalysed by glycine cleavage system T protein (aminomethyltransferase): gcvT (CE91St14_06950).
(3) Dihydrolipoylprotein => Lipoylprotein. Dihydrolipoylprotein + NAD+ <=> Lipoylprotein + NADH + H+ (R03815, EC 1.8.1.4). Catalysed by dihydrolipoyl dehydrogenase: CE91St14_17180.
(4) From the substrate of step 2: Glycine + Tetrahydrofolate => Ammonia + 5,10-Methylenetetrahydrofolate. Glycine + Tetrahydrofolate + NAD+ <=> 5,10-Methylenetetrahydrofolate + Ammonia + CO2 + NADH + H+ (R01221, EC 1.4.1.27). Catalysed by glycine cleavage system P protein (glycine dehydrogenase): gcvP; dihydrolipoyl dehydrogenase: CE91St14_17180; glycine cleavage system T protein (aminomethyltransferase): gcvT; glycine cleavage system H protein: gcvH (CE91St14_12680).

Serine biosynthesis, glycerate-3P => serine (module M00020, complete in this genome):
(1) 3-Phospho-D-glycerate => 3-Phosphonooxypyruvate. 3-Phospho-D-glycerate + NAD+ <=> 3-Phosphonooxypyruvate + NADH + H+ (R01513, EC 1.1.1.95). Catalysed by D-3-phosphoglycerate dehydrogenase / 2-oxoglutarate reductase: CE91St14_05740.
(2) 3-Phosphonooxypyruvate => O-Phospho-L-serine. O-Phospho-L-serine + 2-Oxoglutarate <=> 3-Phosphonooxypyruvate + L-Glutamate (R04173, EC 2.6.1.52). Catalysed by phosphoserine aminotransferase: serC (CE91St14_05750).
(3) O-Phospho-L-serine => L-Serine. O-Phospho-L-serine + H2O <=> L-Serine + Orthophosphate (R00582, EC 3.1.3.3). Catalysed by phosphoserine phosphatase: CE91St14_04810, CE91St14_07560.

Pyruvate oxidation, pyruvate => acetyl-CoA (module M00307, complete in this genome):
(1) Pyruvate + Thiamin diphosphate => 2-(alpha-Hydroxyethyl)thiamine diphosphate. Reaction R00014. No gene is listed for this step.
(2) 2-(alpha-Hydroxyethyl)thiamine diphosphate + Enzyme N6-(lipoyl)lysine => [Dihydrolipoyllysine-residue acetyltransferase] S-acetyldihydrolipoyllysine + Thiamin diphosphate. Reaction R03270. No gene is listed for this step.
(3) [Dihydrolipoyllysine-residue acetyltransferase] S-acetyldihydrolipoyllysine => Acetyl-CoA + Enzyme N6-(dihydrolipoyl)lysine. Reaction R02569. No gene is listed for this step.
- Alternative to steps 1-3: Pyruvate => Acetyl-CoA. Pyruvate + CoA + NAD+ <=> Acetyl-CoA + CO2 + NADH + H+ (R00209, EC 1.2.1.104). Catalysed by dihydrolipoyl dehydrogenase: CE91St14_17180. Alternatively: 2 Reduced ferredoxin + Acetyl-CoA + CO2 + 2 H+ <=> 2 Oxidized ferredoxin + Pyruvate + CoA (R01196, EC 1.2.7.1, 1.2.7.11). Catalysed by 2-oxoglutarate/2-oxoacid ferredoxin oxidoreductase subunit alpha: CE91St14_12400, CE91St14_20140; 2-oxoglutarate/2-oxoacid ferredoxin oxidoreductase subunit beta: CE91St14_12410, CE91St14_20120; pyruvate-ferredoxin/flavodoxin oxidoreductase: CE91St14_15700. Alternatively: Pyruvate + CoA + Oxidized flavodoxin <=> Acetyl-CoA + CO2 + Reduced flavodoxin (R10866, EC 1.2.8.1). Catalysed by pyruvate-ferredoxin/flavodoxin oxidoreductase: CE91St14_15700.
(4) Enzyme N6-(dihydrolipoyl)lysine => Enzyme N6-(lipoyl)lysine. Enzyme N6-(dihydrolipoyl)lysine + NAD+ <=> Enzyme N6-(lipoyl)lysine + NADH + H+ (R07618, EC 1.8.1.4). Catalysed by dihydrolipoyl dehydrogenase: CE91St14_17180.

Phosphate acetyltransferase-acetate kinase pathway, acetyl-CoA => acetate (module M00579, complete in this genome):
(1) Acetyl-CoA <=> Acetyl phosphate. Acetyl-CoA + Orthophosphate <=> CoA + Acetyl phosphate (R00230, EC 2.3.1.8). Catalysed by phosphate acetyltransferase: CE91St14_18500.
(2) Acetyl phosphate <=> Acetate. ATP + Acetate <=> ADP + Acetyl phosphate (R00315, EC 2.7.2.1). Catalysed by acetate kinase: ackA (CE91St14_18490).

CAM (Crassulacean acid metabolism), light (module M00169, complete in this genome):
(1) (S)-Malate <=> Pyruvate + CO2. (S)-Malate + NADP+ <=> Pyruvate + CO2 + NADPH + H+ (R00216, EC 1.1.1.40). Catalysed by malate dehydrogenase (oxaloacetate-decarboxylating)(NADP+): CE91St14_18410.
(2) Pyruvate => Phosphoenolpyruvate. ATP + Pyruvate + Orthophosphate <=> AMP + Phosphoenolpyruvate + Diphosphate (R00206, EC 2.7.9.1). Catalysed by pyruvate, orthophosphate dikinase: CE91St14_17380.

Reductive pentose phosphate cycle (Calvin cycle) (module M00165, partly present):
(1) CO2 + D-Ribulose 1,5-bisphosphate => 3-Phospho-D-glycerate. Reaction R00024. No gene is listed for this step.
(2) 3-Phospho-D-glycerate <=> 3-Phospho-D-glyceroyl phosphate. Reaction R01512 (pgk), as in step 7 of module M00001.
(3) 3-Phospho-D-glyceroyl phosphate <=> D-Glyceraldehyde 3-phosphate. Reaction R01061 (CE91St14_01790), as in step 6 of module M00001.
(4) D-Glyceraldehyde 3-phosphate <=> Glycerone phosphate. Reaction R01015 (tpiA), as in step 5 of module M00001.
(5) D-Glyceraldehyde 3-phosphate + Glycerone phosphate <=> D-Fructose 1,6-bisphosphate. Reaction R01068 (CE91St14_21860), as in step 4 of module M00001.
(6) D-Fructose 1,6-bisphosphate => D-Fructose 6-phosphate. Reaction R00762. No gene is listed for this step.
(7) D-Fructose 6-phosphate + D-Glyceraldehyde 3-phosphate <=> D-Erythrose 4-phosphate + D-Xylulose 5-phosphate (R01067, EC 2.2.1.1). Catalysed by transketolase: CE91St14_13310.
(8) D-Erythrose 4-phosphate + Glycerone phosphate => Sedoheptulose 1,7-bisphosphate. Sedoheptulose 1,7-bisphosphate <=> Glycerone phosphate + D-Erythrose 4-phosphate (R01829, EC 4.1.2.13). Catalysed by fructose-bisphosphate aldolase, class II: CE91St14_21860.
(9) From the product of step 7: D-Erythrose 4-phosphate + D-Fructose 6-phosphate <=> Sedoheptulose 7-phosphate + D-Glyceraldehyde 3-phosphate. Reaction R08575. No gene is listed for this step.
(10) From the product of step 8: Sedoheptulose 1,7-bisphosphate => Sedoheptulose 7-phosphate. Reaction R01845. No gene is listed for this step.
(11) Sedoheptulose 7-phosphate + D-Glyceraldehyde 3-phosphate <=> D-Ribose 5-phosphate + D-Xylulose 5-phosphate (R01641, EC 2.2.1.1). Catalysed by transketolase: CE91St14_13310.
(12) D-Ribose 5-phosphate <=> D-Ribulose 5-phosphate (R01056, EC 5.3.1.6). Catalysed by ribose 5-phosphate isomerase B: CE91St14_13300.
(13) From the product of step 11: D-Xylulose 5-phosphate <=> D-Ribulose 5-phosphate. D-Ribulose 5-phosphate <=> D-Xylulose 5-phosphate (R01529, EC 5.1.3.1). Catalysed by ribulose-phosphate 3-epimerase: rpe (CE91St14_03580).
(14) D-Ribulose 5-phosphate => D-Ribulose 1,5-bisphosphate. Reaction R01523. No gene is listed for this step.

Reductive citrate cycle (Arnon-Buchanan cycle) (module M00173, partly present):
(1) Acetyl-CoA <=> Pyruvate. Reaction R01196 (CE91St14_12400, CE91St14_20140, CE91St14_12410, CE91St14_20120, CE91St14_15700), as in the alternative to steps 1-3 of module M00307. Alternatively: Reaction R10866 (CE91St14_15700), as in the alternative to steps 1-3 of module M00307.
(2) Pyruvate => Phosphoenolpyruvate. Reaction R00206 (CE91St14_17380), as in step 2 of module M00169.
(3) Phosphoenolpyruvate => Oxaloacetate. Reaction R00345. No gene is listed for this step.
- Alternative to steps 2-3: Pyruvate => Oxaloacetate. ATP + Pyruvate + HCO3- <=> ADP + Orthophosphate + Oxaloacetate (R00344, EC 6.4.1.1). Catalysed by pyruvate carboxylase subunit B: CE91St14_06220.
(4) Oxaloacetate <=> (S)-Malate. (S)-Malate + NAD+ <=> Oxaloacetate + NADH + H+ (R00342, EC 1.1.1.37). Catalysed by malate dehydrogenase: CE91St14_16740, CE91St14_17840.
(5) (S)-Malate <=> Fumarate. (S)-Malate <=> Fumarate + H2O (R01082, EC 4.2.1.2). Catalysed by fumarate hydratase, class I: CE91St14_11460; fumarate hydratase subunit alpha: fumA (CE91St14_10390); fumarate hydratase subunit beta: fumA' (CE91St14_10400).
(6) Fumarate <=> Succinate. Quinone + Succinate <=> Hydroquinone + Fumarate (R02164, EC 1.3.5.1). Catalysed by succinate dehydrogenase flavoprotein subunit: CE91St14_11880; succinate dehydrogenase iron-sulfur subunit: CE91St14_11870; succinate dehydrogenase cytochrome b subunit: CE91St14_11890.
(7) Succinate <=> Succinyl-CoA. Reaction R00405. No gene is listed for this step.
(8) Succinyl-CoA <=> 2-Oxoglutarate. 2 Reduced ferredoxin + Succinyl-CoA + CO2 + 2 H+ <=> 2 Oxidized ferredoxin + 2-Oxoglutarate + CoA (R01197, EC 1.2.7.11, 1.2.7.3). Catalysed by 2-oxoglutarate/2-oxoacid ferredoxin oxidoreductase subunit alpha: CE91St14_12400, CE91St14_20140; 2-oxoglutarate/2-oxoacid ferredoxin oxidoreductase subunit beta: CE91St14_12410, CE91St14_20120; 2-oxoglutarate ferredoxin oxidoreductase subunit delta: CE91St14_20150; 2-oxoglutarate ferredoxin oxidoreductase subunit gamma: CE91St14_20110.
(9) 2-Oxoglutarate <=> Isocitrate. Reaction R00267. No gene is listed for this step.
(10) Isocitrate => cis-Aconitate. Reaction R01900. No gene is listed for this step.
(11) cis-Aconitate => Citrate. Reaction R01325. No gene is listed for this step.
(12) Citrate => (3S)-Citryl-CoA. Reaction R01322. No gene is listed for this step.
(13) (3S)-Citryl-CoA => Oxaloacetate + Acetyl-CoA. Reaction R00354. No gene is listed for this step.

Propanoyl-CoA metabolism, propanoyl-CoA => succinyl-CoA (module M00741, partly present):
(1) Propanoyl-CoA => (S)-Methylmalonyl-CoA. Reaction R01859. No gene is listed for this step.
(2) (S)-Methylmalonyl-CoA => (R)-Methylmalonyl-CoA. (R)-Methylmalonyl-CoA <=> (S)-Methylmalonyl-CoA (R02765, EC 5.1.99.1). Catalysed by methylmalonyl-CoA/ethylmalonyl-CoA epimerase: CE91St14_20590.
(3) (R)-Methylmalonyl-CoA <=> Succinyl-CoA (R00833, EC 5.4.99.2). Catalysed by methylmalonyl-CoA mutase: CE91St14_04900, CE91St14_04910.

Further reactions:
- Succinyl-CoA => Succinate semialdehyde. Succinyl-CoA + NADPH + H+ <=> Succinate semialdehyde + NADP+ + CoA (R09280, EC 1.2.1.76). Catalysed by succinate-semialdehyde dehydrogenase: sucD (CE91St14_12650).
- 4-Hydroxybutyryl-CoA <=> Crotonoyl-CoA. 4-Hydroxybutyryl-CoA <=> Crotonoyl-CoA + H2O (R10782, EC 4.2.1.120). Catalysed by 4-hydroxybutyryl-CoA dehydratase / vinylacetyl-CoA-Delta-isomerase: abfD (CE91St14_12610).
- Crotonoyl-CoA <=> (S)-3-Hydroxybutanoyl-CoA. (S)-3-Hydroxybutanoyl-CoA <=> Crotonoyl-CoA + H2O (R03026, EC 4.2.1.150). Catalysed by short-chain-enoyl-CoA hydratase: crt (CE91St14_15490).
- (2S)-Ethylmalonyl-CoA <=> (2R)-Ethylmalonyl-CoA (R09979, EC 5.1.99.1). Catalysed by methylmalonyl-CoA/ethylmalonyl-CoA epimerase: CE91St14_20590.
- Glycine => L-Serine. 5,10-Methylenetetrahydrofolate + Glycine + H2O <=> Tetrahydrofolate + L-Serine (R00945, EC 2.1.2.1). Catalysed by glycine hydroxymethyltransferase: glyA (CE91St14_16280).
- D-Glucono-1,5-lactone 6-phosphate => 6-Phospho-D-gluconate. D-Glucono-1,5-lactone 6-phosphate + H2O <=> 6-Phospho-D-gluconate (R02035, EC 3.1.1.31). Catalysed by 6-phosphogluconolactonase: CE91St14_21940.
- Formate + Tetrahydrofolate => 10-Formyltetrahydrofolate. Tetrahydrofolate + Formate + ATP <=> ADP + Orthophosphate + 10-Formyltetrahydrofolate (R00943, EC 6.3.4.3). Catalysed by formate--tetrahydrofolate ligase: fhs (CE91St14_06680).
- 10-Formyltetrahydrofolate => 5,10-Methenyltetrahydrofolate. 5,10-Methenyltetrahydrofolate + H2O <=> 10-Formyltetrahydrofolate + H+ (R01655, EC 3.5.4.9). Catalysed by methylenetetrahydrofolate dehydrogenase (NADP+) / methenyltetrahydrofolate cyclohydrolase: folD (CE91St14_05060); methenyltetrahydrofolate cyclohydrolase: CE91St14_17220.
- 5,10-Methenyltetrahydrofolate => 5,10-Methylenetetrahydrofolate. 5,10-Methylenetetrahydrofolate + NADP+ <=> 5,10-Methenyltetrahydrofolate + NADPH (R01220, EC 1.5.1.5). Catalysed by methylenetetrahydrofolate dehydrogenase (NADP+) / methenyltetrahydrofolate cyclohydrolase: folD.
- Propanoyl-CoA => Propenoyl-CoA. Electron-transferring flavoprotein + Propanoyl-CoA <=> Reduced electron-transferring flavoprotein + Propenoyl-CoA (R04432, EC 1.3.8.1). Catalysed by butyryl-CoA dehydrogenase: CE91St14_15520.
- Oxaloacetate => Phosphoenolpyruvate. ATP + Oxaloacetate <=> ADP + Phosphoenolpyruvate + CO2 (R00341, EC 4.1.1.49). Catalysed by phosphoenolpyruvate carboxykinase (ATP): pckA (CE91St14_16630).
- D-Ribose 5-phosphate <=> 5-Phospho-alpha-D-ribose 1-diphosphate. ATP + D-Ribose 5-phosphate <=> AMP + 5-Phospho-alpha-D-ribose 1-diphosphate (R01049, EC 2.7.6.1). Catalysed by ribose-phosphate pyrophosphokinase: CE91St14_12210.
- L-Glutamate => L-threo-3-Methylaspartate. L-threo-3-Methylaspartate <=> L-Glutamate (R00262, EC 5.4.99.1). Catalysed by methylaspartate mutase sigma subunit: glmS (CE91St14_10320); methylaspartate mutase epsilon subunit: CE91St14_10340.
- L-threo-3-Methylaspartate => Mesaconate. L-threo-3-Methylaspartate <=> Mesaconate + Ammonia (R03696, EC 4.3.1.2). Catalysed by methylaspartate ammonia-lyase: CE91St14_10350.
- Succinate semialdehyde <=> 4-Hydroxybutanoic acid. 4-Hydroxybutanoic acid + NAD+ <=> Succinate semialdehyde + NADH + H+ (R01644, EC 1.1.1.61). Catalysed by 4-hydroxybutyrate dehydrogenase: CE91St14_12640.
- 4-Hydroxybutanoic acid <=> 4-Hydroxybutyryl-CoA. 4-Hydroxybutanoic acid + Acetyl-CoA <=> 4-Hydroxybutyryl-CoA + Acetate (R05336, EC 2.8.3.-). Catalysed by 4-hydroxybutyrate CoA-transferase: cat2 (CE91St14_12630), CE91St14_13590.
- Butanoyl-CoA => Crotonoyl-CoA. Butanoyl-CoA + FAD <=> FADH2 + Crotonoyl-CoA (R01175, EC 1.3.8.1). Catalysed by butyryl-CoA dehydrogenase: CE91St14_15520.
- (S)-3-Hydroxybutanoyl-CoA <=> Acetoacetyl-CoA. (S)-3-Hydroxybutanoyl-CoA + NADP+ <=> Acetoacetyl-CoA + NADPH + H+ (R01976, EC 1.1.1.157). Catalysed by 3-hydroxybutyryl-CoA dehydrogenase: hbd (CE91St14_15480).
- 2-Oxoglutarate => Succinyl-CoA. 2-Oxoglutarate + CoA + NAD+ <=> Succinyl-CoA + CO2 + NADH + H+ (R08549, EC 1.2.1.105). Catalysed by dihydrolipoyl dehydrogenase: CE91St14_17180.
- alpha-D-Glucose 6-phosphate <=> beta-D-Fructose 6-phosphate (R02740, EC 5.3.1.9). Catalysed by glucose-6-phosphate isomerase: pgi.
- L-Serine => Ammonia + Pyruvate. L-Serine <=> Pyruvate + Ammonia (R00220, EC 4.3.1.17). Catalysed by L-serine dehydratase: CE91St14_15380.

Modules complete in this genome:
- Serine biosynthesis, glycerate-3P => serine (M00020)
- Glycolysis, core module involving three-carbon compounds (M00002)
- PRPP biosynthesis, ribose-5P => PRPP (M00005)
- Glycolysis (Embden-Meyerhof pathway), glucose => pyruvate (M00001)
- Glycine cleavage system (M00621)
- Phosphate acetyltransferase-acetate kinase pathway, acetyl-CoA => acetate (M00579)
- Pyruvate oxidation, pyruvate => acetyl-CoA (M00307)
- CAM (Crassulacean acid metabolism), light (M00169)
